Published model iBT721_fixed: Nucleotide interconversion
Organism: Lactiplantibacillus plantarum WCFS1
3 reactions and 2 genes.
The model file names no subsystems; reactions are grouped by the subsystem or pathway that their identifiers have in BiGG, VMH, KEGG or MetaCyc, so a group may be only a fragment of its pathway.

1. cytidine kinase ITP (CYTDK3)
   Cytidine + ITP → CMP + H+ + IDP  (cytosol)
   Genes: lp_1562

2. uridylate kinase UMP (URIDK1)
   ATP(4-) + UMP → ADP + UDP  (cytosol)
   Genes: lp_2053

3. uridylate kinase dUMP (URIDK2)
   ATP(4-) + dUMP → ADP + dUDP  (cytosol)
   Genes: lp_2053